One subsystem of Path2Models BMID000000140836, a genome-scale metabolic model of Kluyveromyces lactis (strain ATCC 8585 / CBS 2359 / DSM 70799 / NBRC 1267 / NRRL Y-1140 / WM37): 15 reactions and 15 genes.
The model assigns no subsystems; reactions are grouped by the KEGG pathway of their KEGG reaction, so a group may be only a fragment of its pathway. Arrows are two-way because the pipeline did not curate directions.

- CoA + acetoacetyl-CoA(4-) ⇌ 2 acetyl-CoA(4-) in the intracellular. Acetyl-CoA:acetyl-CoA C-acetyltransferase (EC 2.3.1.16, 2.3.1.9), encoded by KLLA0D12056g.
- H2O + L-saccharopine + NADP(+) ⇌ H(+) + allysine zwitterion + NADPH + L-glutamate in the intracellular. N6-(L-1,3-Dicarboxypropyl)-L-lysine:NADP+ oxidoreductase (EC 1.5.1.10, 1.5.1.9), encoded by KLLA0C18744g.
- H2O + allysine zwitterion + NAD(+) ⇌ 2 H(+) + NADH(2-) + L-2-aminoadipate in the intracellular. L-2-Aminoadipate-6-semialdehyde:NAD+ 6-oxidoreductase (EC 1.2.1.-, 1.2.1.31), encoded by KLLA0B09218g.
- 2-oxoglutarate + L-2-aminoadipate ⇌ 2-oxoadipate(2-) + L-glutamate in the intracellular. L-2-aminoadipate:2-oxoglutarate aminotransferase (EC 2.6.1.39), encoded by KLLA0F10021g.
- 2 H(+) + 2-oxoadipate(2-) + Enzyme N6-(lipoyl)lysine ⇌ CO(2) + [Dihydrolipoyllysine-residue succinyltransferase] S-glutaryldihydrolipoyllysine in the intracellular. 2-Oxoadipate:lipoamde 2-oxidoreductase(decarboxylating and acceptor-succinylating) (EC 1.2.4.2), encoded by KLLA0F04477g.
- dihydrolipoylprotein + glutaryl-CoA(5-) ⇌ CoA + [Dihydrolipoyllysine-residue succinyltransferase] S-glutaryldihydrolipoyllysine in the intracellular. Glutaryl-CoA:dihydrolipoamide S-succinyltransferase (EC 2.3.1.61), encoded by KLLA0D16522g.
- H2O + L-saccharopine + NAD(+) ⇌ H(+) + NADH(2-) + allysine zwitterion + L-glutamate in the intracellular. N6-(L-1,3-Dicarboxypropyl)-L-lysine:NAD+ oxidoreductase (EC 1.5.1.9), encoded by KLLA0C18744g.
- H2O + allysine zwitterion + NADP(+) ⇌ 2 H(+) + L-2-aminoadipate + NADPH in the intracellular. L-2-Aminoadipate-6-semialdehyde:NADP+ 6-oxidoreductase (EC 1.2.1.31), encoded by KLLA0B09218g.
- H2O + L-saccharopine + NAD(+) ⇌ H(+) + NADH(2-) + 2-oxoglutarate + L-lysinium(1+) in the intracellular. N6-(L-1,3-Dicarboxypropyl)-L-lysine:NAD+ oxidoreductase (L-lysine-forming) (EC 1.5.1.7), encoded by KLLA0E07987g.
- H2O + L-saccharopine + NADP(+) ⇌ H(+) + 2-oxoglutarate + NADPH + L-lysinium(1+) in the intracellular. N6-(L-1,3-Dicarboxypropyl)-L-lysine:NADP+ oxidoreductase (L-lysine-forming) (EC 1.5.1.7, 1.5.1.8), encoded by KLLA0E07987g.
- H2O + NAD(+) + 4-trimethylammoniobutanal ⇌ 2 H(+) + NADH(2-) + 4-(trimethylammonio)butanoate in the intracellular. 4-Trimethylammoniobutanal:NAD+ 1-oxidoreductase (EC 1.2.1.3, 1.2.1.47), encoded by KLLA0C07777g or KLLA0E23057g or KLLA0F00440g.
- H(+) + NADH(2-) + crotonoyl-CoA(4-) ⇌ butanoyl-CoA + NAD(+) in the intracellular. Butanoyl-CoA:(acceptor) 2,3-oxidoreductase (EC 1.3.1.44, 1.3.8.1, 1.3.99.2), encoded by KLLA0E15181g or KLLA0F09933g.
- S-adenosyl-L-homocysteine + Protein N6,N6,N6-trimethyl-L-lysine ⇌ S-adenosyl-L-methionine + protein N6,N6-dimethyl-L-lysine in the intracellular. S-adenosyl-L-methionine:cytochrome-c-L-lysine N6-methyltransferase (EC 2.1.1.43, 2.1.1.59, 2.1.1.60), encoded by KLLA0A06600g or KLLA0B01287g or KLLA0F24134g.
- S-adenosyl-L-homocysteine + protein N6,N6-dimethyl-L-lysine ⇌ S-adenosyl-L-methionine + Protein N6-methyl-L-lysine in the intracellular. S-adenosyl-L-methionine:cytochrome-c-L-lysine N6-methyltransferase (EC 2.1.1.43, 2.1.1.59, 2.1.1.60), encoded by KLLA0A06600g or KLLA0B01287g or KLLA0F24134g.
- H(+) + S-adenosyl-L-homocysteine + Protein N6-methyl-L-lysine ⇌ S-adenosyl-L-methionine + Protein lysine in the intracellular. R03875 (EC 2.1.1.43, 2.1.1.59, 2.1.1.60), encoded by KLLA0A06600g or KLLA0B01287g or KLLA0F24134g.

Subsystem: Lysine degradation